Lipoic acid metabolism - Francisella tularensis subsp. holarctica FSC200
KEGG pathway fti00785
Organism: Francisella tularensis subsp. holarctica FSC200 (Prokaryotes > Bacteria > other Gammaproteobacteria > Francisella)
Derived from the reference map by orthology, which does not show that the pathway is active here.
Class: Metabolism > Metabolism of cofactors and vitamins

## Pyruvate oxidation, pyruvate => acetyl-CoA (module M00307, complete in this genome)
Step 1: Pyruvate + Thiamin diphosphate => 2-(alpha-Hydroxyethyl)thiamine diphosphate. Pyruvate + Thiamin diphosphate <=> 2-(alpha-Hydroxyethyl)thiamine diphosphate + CO2 (R00014, EC 1.2.4.1). Catalysed by pyruvate dehydrogenase E1 component: aceE (FTS_0309).
Step 2: 2-(alpha-Hydroxyethyl)thiamine diphosphate + Enzyme N6-(lipoyl)lysine <=> [Dihydrolipoyllysine-residue acetyltransferase] S-acetyldihydrolipoyllysine + Thiamin diphosphate (R03270, EC 1.2.4.1). Catalysed by pyruvate dehydrogenase E1 component: aceE.
Step 3: [Dihydrolipoyllysine-residue acetyltransferase] S-acetyldihydrolipoyllysine => Acetyl-CoA + Enzyme N6-(dihydrolipoyl)lysine. Acetyl-CoA + Enzyme N6-(dihydrolipoyl)lysine <=> CoA + [Dihydrolipoyllysine-residue acetyltransferase] S-acetyldihydrolipoyllysine (R02569, EC 2.3.1.12). Catalysed by pyruvate dehydrogenase E2 component (dihydrolipoyllysine-residue acetyltransferase): aceF (FTS_0310).
  Alternative to steps 1-3: Pyruvate => Acetyl-CoA. Pyruvate + CoA + NAD+ <=> Acetyl-CoA + CO2 + NADH + H+ (R00209, EC 1.2.1.104). Catalysed by pyruvate dehydrogenase E1 component: aceE; dihydrolipoyl dehydrogenase: lpdA (FTS_0311); pyruvate dehydrogenase E2 component (dihydrolipoyllysine-residue acetyltransferase): aceF.
Step 4: Enzyme N6-(dihydrolipoyl)lysine <=> Enzyme N6-(lipoyl)lysine. Enzyme N6-(dihydrolipoyl)lysine + NAD+ <=> Enzyme N6-(lipoyl)lysine + NADH + H+ (R07618, EC 1.8.1.4). Catalysed by dihydrolipoyl dehydrogenase: lpdA.

## Lipoic acid biosynthesis, plants and bacteria, octanoyl-ACP => dihydrolipoyl-E2/H (module M00881, complete in this genome)
Step 1: Octanoyl-[acp] => [Lipoyl-carrier protein E2]-N6-octanoyl-L-lysine. Octanoyl-[acp] + Lipoyl-carrier protein E2 <=> [Lipoyl-carrier protein E2]-N6-octanoyl-L-lysine + Acyl-carrier protein (R12427, EC 2.3.1.181). Catalysed by lipoyl(octanoyl) transferase: lipB (FTS_1032).
Step 2: [Lipoyl-carrier protein E2]-N6-octanoyl-L-lysine => Enzyme N6-(dihydrolipoyl)lysine. [Lipoyl-carrier protein E2]-N6-octanoyl-L-lysine + [Fe-S] cluster scaffold protein carrying a [4Fe-4S]2+ cluster + 2 S-Adenosyl-L-methionine + 2 Reduced [2Fe-2S] ferredoxin + 8 H+ <=> Enzyme N6-(dihydrolipoyl)lysine + [Fe-S] cluster scaffold protein + 2 Hydrogen sulfide + 4 Fe2+ + 2 L-Methionine + 2 5'-Deoxyadenosine + 2 Oxidized [2Fe-2S] ferredoxin (R12423, EC 2.8.1.8). Catalysed by lipoyl synthase: lipA (FTS_0910).
Step 3: From the substrate of step 1: Octanoyl-[acp] => [Glycine cleavage system H]-N6-octanoyl-L-lysine. Octanoyl-[acp] + Glycine cleavage system H <=> [Glycine cleavage system H]-N6-octanoyl-L-lysine + Acyl-carrier protein (R12428, EC 2.3.1.181). Catalysed by lipoyl(octanoyl) transferase: lipB.
Step 4: [Glycine cleavage system H]-N6-octanoyl-L-lysine => Dihydrolipoylprotein. [Glycine cleavage system H]-N6-octanoyl-L-lysine + [Fe-S] cluster scaffold protein carrying a [4Fe-4S]2+ cluster + 2 S-Adenosyl-L-methionine + 2 Reduced [2Fe-2S] ferredoxin + 8 H+ <=> Dihydrolipoylprotein + [Fe-S] cluster scaffold protein + 2 Hydrogen sulfide + 4 Fe2+ + 2 L-Methionine + 2 5'-Deoxyadenosine + 2 Oxidized [2Fe-2S] ferredoxin (R12424, EC 2.8.1.8). Catalysed by lipoyl synthase: lipA.

## Glycine cleavage system (module M00621, complete in this genome)
Step 1: Glycine + Lipoylprotein <=> [Protein]-S8-aminomethyldihydrolipoyllysine + CO2 (R03425, EC 1.4.4.2). Catalysed by glycine cleavage system P protein (glycine dehydrogenase) subunit 1: gcvP1 (FTS_0481); glycine cleavage system P protein (glycine dehydrogenase) subunit 2: gcvP2 (FTS_0482).
Step 2: [Protein]-S8-aminomethyldihydrolipoyllysine + Tetrahydrofolate <=> Dihydrolipoylprotein + 5,10-Methylenetetrahydrofolate + Ammonia (R04125, EC 2.1.2.10). Catalysed by glycine cleavage system T protein (aminomethyltransferase): gcvT (FTS_0479).
Step 3: Dihydrolipoylprotein <=> Lipoylprotein. Dihydrolipoylprotein + NAD+ <=> Lipoylprotein + NADH + H+ (R03815, EC 1.8.1.4). Catalysed by dihydrolipoyl dehydrogenase: lpdA.
Step 4: From the substrate of step 2: Glycine + Tetrahydrofolate => Ammonia + 5,10-Methylenetetrahydrofolate. Glycine + Tetrahydrofolate + NAD+ <=> 5,10-Methylenetetrahydrofolate + Ammonia + CO2 + NADH + H+ (R01221, EC 1.4.1.27). Catalysed by glycine cleavage system P protein (glycine dehydrogenase) subunit 1: gcvP1; glycine cleavage system P protein (glycine dehydrogenase) subunit 2: gcvP2; dihydrolipoyl dehydrogenase: lpdA; glycine cleavage system T protein (aminomethyltransferase): gcvT; glycine cleavage system H protein: gcvH (FTS_0480), gcvH1 (FTS_1378).

## Further reactions
  2-Oxoglutarate + Thiamin diphosphate => 3-Carboxy-1-hydroxypropyl-ThPP. 2-Oxoglutarate + Thiamin diphosphate <=> 3-Carboxy-1-hydroxypropyl-ThPP + CO2 (R00621, EC 1.2.4.2). Catalysed by 2-oxoglutarate dehydrogenase E1 component: sucA (FTS_1739).
  3-Carboxy-1-hydroxypropyl-ThPP + Enzyme N6-(lipoyl)lysine <=> [Dihydrolipoyllysine-residue succinyltransferase] S-succinyldihydrolipoyllysine + Thiamin diphosphate (R03316, EC 1.2.4.2). Catalysed by 2-oxoglutarate dehydrogenase E1 component: sucA.
  [Dihydrolipoyllysine-residue succinyltransferase] S-glutaryldihydrolipoyllysine => Enzyme N6-(dihydrolipoyl)lysine + Glutaryl-CoA. Glutaryl-CoA + Enzyme N6-(dihydrolipoyl)lysine <=> CoA + [Dihydrolipoyllysine-residue succinyltransferase] S-glutaryldihydrolipoyllysine (R02571, EC 2.3.1.61). Catalysed by 2-oxoglutarate dehydrogenase E2 component (dihydrolipoamide succinyltransferase): sucB (FTS_1738).
  [Dihydrolipoyllysine-residue succinyltransferase] S-succinyldihydrolipoyllysine => Succinyl-CoA + Enzyme N6-(dihydrolipoyl)lysine. Succinyl-CoA + Enzyme N6-(dihydrolipoyl)lysine <=> CoA + [Dihydrolipoyllysine-residue succinyltransferase] S-succinyldihydrolipoyllysine (R02570, EC 2.3.1.61). Catalysed by 2-oxoglutarate dehydrogenase E2 component (dihydrolipoamide succinyltransferase): sucB.
  (R)-Lipoate => Lipoyl-AMP. ATP + (R)-Lipoate <=> Diphosphate + Lipoyl-AMP (R07770, EC 6.3.1.20). Catalysed by lipoate---protein ligase: lplA (FTS_0947).
  Octanoic acid => [Lipoyl-carrier protein E2]-N6-octanoyl-L-lysine. ATP + Octanoic acid + Lipoyl-carrier protein E2 <=> [Lipoyl-carrier protein E2]-N6-octanoyl-L-lysine + AMP + Diphosphate (R12429, EC 6.3.1.20). Catalysed by lipoate---protein ligase: lplA.
  (R)-Lipoate => Lipoylprotein. ATP + (R)-Lipoate + Glycine cleavage system H <=> Lipoylprotein + AMP + Diphosphate (R12433, EC 6.3.1.20). Catalysed by lipoate---protein ligase: lplA.
  Dihydrolipoate => Dihydrolipoyl-AMP. ATP + Dihydrolipoate <=> Dihydrolipoyl-AMP + Diphosphate (R12434). Catalysed by lipoate---protein ligase: lplA.
  (R)-Lipoate => Enzyme N6-(lipoyl)lysine. ATP + (R)-Lipoate + Lipoyl-carrier protein E2 <=> Enzyme N6-(lipoyl)lysine + AMP + Diphosphate (R12449, EC 6.3.1.20). Catalysed by lipoate---protein ligase: lplA.

## Modules complete in this genome
  Glycine cleavage system (M00621)
  Pyruvate oxidation, pyruvate => acetyl-CoA (M00307)
  Lipoic acid biosynthesis, plants and bacteria, octanoyl-ACP => dihydrolipoyl-E2/H (M00881)
